Pathway: Pinene, camphor and geraniol degradation - Citrobacter sp. XT1-2-2
KEGG pathway cix00907
Organism: Citrobacter sp. XT1-2-2 (Prokaryotes > Bacteria > Enterobacteria > Citrobacter)
Projected from a reference pathway through KEGG orthologs, so not all of it need apply to this organism.
Only part of this genome's gene assignments is listed here.
Class: Metabolism > Metabolism of terpenoids and polyketides

## Reactions
* Geraniol => Geranial. Geraniol + NADP+ <=> Geranial + NADPH + H+ (R03581, EC 1.1.1.183). Catalysed by alcohol/geraniol dehydrogenase (NADP+): M4I31_20750.
* 7-Methyl-3-oxo-6-octenoyl-CoA => 5-Methylhex-4-enoyl-CoA. 7-Methyl-3-oxo-6-octenoyl-CoA + CoA <=> 5-Methylhex-4-enoyl-CoA + Acetyl-CoA (R08091, EC 2.3.1.16). Catalysed by acetyl-CoA acyltransferase: fadI (M4I31_07355), fadA (M4I31_23375).
* (2E)-5-Methylhexa-2,4-dienoyl-CoA => 3-Hydroxy-5-methylhex-4-enoyl-CoA. (2E)-5-Methylhexa-2,4-dienoyl-CoA + H2O <=> 3-Hydroxy-5-methylhex-4-enoyl-CoA (R08093, EC 4.2.1.17). Catalysed by 3-hydroxyacyl-CoA dehydrogenase / enoyl-CoA hydratase / 3-hydroxybutyryl-CoA epimerase: fadJ (M4I31_07360); 3-hydroxyacyl-CoA dehydrogenase / enoyl-CoA hydratase / 3-hydroxybutyryl-CoA epimerase / enoyl-CoA isomerase: fadB (M4I31_23370).
* 3-Hydroxy-5-methylhex-4-enoyl-CoA => 5-Methyl-3-oxo-4-hexenoyl-CoA. 3-Hydroxy-5-methylhex-4-enoyl-CoA + NAD+ <=> 5-Methyl-3-oxo-4-hexenoyl-CoA + NADH + H+ (R08094, EC 1.1.1.35). Catalysed by 3-hydroxyacyl-CoA dehydrogenase / enoyl-CoA hydratase / 3-hydroxybutyryl-CoA epimerase: fadJ; 3-hydroxyacyl-CoA dehydrogenase / enoyl-CoA hydratase / 3-hydroxybutyryl-CoA epimerase / enoyl-CoA isomerase: fadB.
* 5-Methyl-3-oxo-4-hexenoyl-CoA => 3-Methylcrotonyl-CoA. 5-Methyl-3-oxo-4-hexenoyl-CoA + CoA <=> 3-Methylcrotonyl-CoA + Acetyl-CoA (R08095, EC 2.3.1.16). Catalysed by acetyl-CoA acyltransferase: fadI, fadA.
* cis-2-Methyl-5-isopropylhexa-2,5-dienoyl-CoA => 3-Hydroxy-2,6-dimethyl-5-methylene-heptanoyl-CoA. cis-2-Methyl-5-isopropylhexa-2,5-dienoyl-CoA + H2O <=> 3-Hydroxy-2,6-dimethyl-5-methylene-heptanoyl-CoA (R06411, EC 4.2.1.17). Catalysed by 3-hydroxyacyl-CoA dehydrogenase / enoyl-CoA hydratase / 3-hydroxybutyryl-CoA epimerase: fadJ; 3-hydroxyacyl-CoA dehydrogenase / enoyl-CoA hydratase / 3-hydroxybutyryl-CoA epimerase / enoyl-CoA isomerase: fadB.
* trans-2-Methyl-5-isopropylhexa-2,5-dienoyl-CoA => 3-Hydroxy-2,6-dimethyl-5-methylene-heptanoyl-CoA. trans-2-Methyl-5-isopropylhexa-2,5-dienoyl-CoA + H2O <=> 3-Hydroxy-2,6-dimethyl-5-methylene-heptanoyl-CoA (R06412, EC 4.2.1.17). Catalysed by 3-hydroxyacyl-CoA dehydrogenase / enoyl-CoA hydratase / 3-hydroxybutyryl-CoA epimerase: fadJ; 3-hydroxyacyl-CoA dehydrogenase / enoyl-CoA hydratase / 3-hydroxybutyryl-CoA epimerase / enoyl-CoA isomerase: fadB.
* Nerol => cis-Citral. Nerol + NADP+ <=> cis-Citral + NADPH + H+ (R08083, EC 1.1.1.183). Catalysed by alcohol/geraniol dehydrogenase (NADP+): M4I31_20750.
